Cholesterol metabolism in Streptococcus mutans M21
Subsystem of AGORA2 Streptococcus mutans M21, a genome-scale metabolic model of Streptococcus mutans M21, version 2.01. It holds 4 reactions and 3 genes.

reaction | equation | compartment | EC | gene rule | PMID
DMATT: Dimethylallyltranstransferase | Dimethylallyl diphosphate + Isopentenyl diphosphate => Geranyl diphosphate + Diphosphate | cytosol | 2.5.1.1 | SMU62_RS00625 and unknown genes | -
GRTT: Geranyltranstransferase | Geranyl diphosphate + Isopentenyl diphosphate => Farnesyl diphosphate + Diphosphate | cytosol | 2.5.1.10 | (unknown gene and SMU62_RS00625 and unknown genes or SMU62_RS00625 | -
FT: Farnesyltranstransferase (Trans, Trans, Cis-Geranylgeranyl Diphosphate-Generating) | Farnesyl diphosphate + Isopentenyl diphosphate => Diphosphate + trans,trans,cis-Geranylgeranyl diphosphate | cytosol | 2.5.1.- | SMU62_RS00955 | -
SQLE: Squalene epoxidase (nad[c]) | H+ + NADH + O2 + squalene => (S)-2,3-epoxysqualene + H2O + NAD+ | cytosol | - | WP_002263434.1 | -